One subsystem of BOFsensitivity_Pt (jdtibochab/sensitivityAnalysis), a genome-scale metabolic model of Phaeodactylum tricornutum CCAP 1055/1: 628 reactions and 32 genes (part 4 of 5).

379. 2-lysophosphatidylcholine O-acyl transferase (22:6(4Z,7Z,10Z,13Z,16Z,19Z)/18:3(9Z,12Z,15Z))
   Alpha-Linolenoyl-CoA + 1-22:6(4Z,7Z,10Z,13Z,16Z,19Z)-2-lysophosphatidylcholine => CoA + Phosphatidylcholine(22:6(4Z,7Z,10Z,13Z,16Z,19Z)/18:3(9Z,12Z,15Z))  (cytosol)
   Genes: PHATRDRAFT_20460

380. 2-lysophosphatidylcholine O-acyl transferase (22:6(4Z,7Z,10Z,13Z,16Z,19Z)/18:3(6Z,9Z,12Z))
   Gamma-linolenoyl-CoA + 1-22:6(4Z,7Z,10Z,13Z,16Z,19Z)-2-lysophosphatidylcholine => CoA + Phosphatidylcholine(22:6(4Z,7Z,10Z,13Z,16Z,19Z)/18:3(6Z,9Z,12Z))  (cytosol)
   Genes: PHATRDRAFT_20460

381. 2-lysophosphatidylcholine O-acyl transferase (22:6(4Z,7Z,10Z,13Z,16Z,19Z)/20:5(5Z,8Z,11Z,14Z,17Z))
   Timnodonyl coenzyme A + 1-22:6(4Z,7Z,10Z,13Z,16Z,19Z)-2-lysophosphatidylcholine => CoA + Phosphatidylcholine(22:6(4Z,7Z,10Z,13Z,16Z,19Z)/20:5(5Z,8Z,11Z,14Z,17Z))  (cytosol)
   Genes: PHATRDRAFT_20460

382. 2-lysophosphatidylcholine O-acyl transferase (22:6(4Z,7Z,10Z,13Z,16Z,19Z)/22:6(4Z,7Z,10Z,13Z,16Z,19Z))
   Cervonyl coenzyme A + 1-22:6(4Z,7Z,10Z,13Z,16Z,19Z)-2-lysophosphatidylcholine => CoA + Phosphatidylcholine(22:6(4Z,7Z,10Z,13Z,16Z,19Z)/22:6(4Z,7Z,10Z,13Z,16Z,19Z))  (cytosol)
   Genes: PHATRDRAFT_20460

383. 2-lysophosphatidylcholine O-acyl transferase (22:6(4Z,7Z,10Z,13Z,16Z,19Z)/20:4(5Z,8Z,11Z,14Z))
   1-22:6(4Z,7Z,10Z,13Z,16Z,19Z)-2-lysophosphatidylcholine + C20:4-CoA => CoA + Phosphatidylcholine(22:6(4Z,7Z,10Z,13Z,16Z,19Z)/20:4(5Z,8Z,11Z,14Z))  (cytosol)
   Genes: PHATRDRAFT_20460

384. 2-lysophosphatidylethanolamine O-acyl transferase (14:0/14:0)
   Tetradecanoyl-CoA (n-C14:0CoA) + 1-Acyl-sn-glycero-3-phosphoethanolamine (n-C14:0) => CoA + Phosphatidylethanolamine (ditetradecanoyl, n-C14:0)  (cytosol)
   Genes: PHATRDRAFT_20460

385. 2-lysophosphatidylethanolamine O-acyl transferase (14:0/16:0)
   Palmitoyl-CoA (n-C16:0CoA) + 1-Acyl-sn-glycero-3-phosphoethanolamine (n-C14:0) => CoA + Phosphatidylethanolamine(14:0/16:0)  (cytosol)
   Genes: PHATRDRAFT_20460

386. 2-lysophosphatidylethanolamine O-acyl transferase (14:0/16:1(9Z))
   Hexadecenoyl-CoA (n-C16:1CoA) + 1-Acyl-sn-glycero-3-phosphoethanolamine (n-C14:0) => CoA + Phosphatidylethanolamine(14:0/16:1(9Z))  (cytosol)
   Genes: PHATRDRAFT_20460

387. 2-lysophosphatidylethanolamine O-acyl transferase (14:0/18:0)
   Octadecanoyl-coa + 1-Acyl-sn-glycero-3-phosphoethanolamine (n-C14:0) => CoA + Phosphatidylethanolamine(14:0/18:0)  (cytosol)
   Genes: PHATRDRAFT_20460

388. 2-lysophosphatidylethanolamine O-acyl transferase (14:0/18:1(9Z))
   Octadecenoyl-CoA (n-C18:1CoA) + 1-Acyl-sn-glycero-3-phosphoethanolamine (n-C14:0) => CoA + Phosphatidylethanolamine(14:0/18:1(9Z))  (cytosol)
   Genes: PHATRDRAFT_20460

389. 2-lysophosphatidylethanolamine O-acyl transferase (14:0/18:2(9Z,12Z))
   Linoleic coenzyme A + 1-Acyl-sn-glycero-3-phosphoethanolamine (n-C14:0) => CoA + Phosphatidylethanolamine(14:0/18:2(9Z,12Z))  (cytosol)
   Genes: PHATRDRAFT_20460

390. 2-lysophosphatidylethanolamine O-acyl transferase (14:0/18:3(9Z,12Z,15Z))
   Alpha-Linolenoyl-CoA + 1-Acyl-sn-glycero-3-phosphoethanolamine (n-C14:0) => CoA + Phosphatidylethanolamine(14:0/18:3(9Z,12Z,15Z))  (cytosol)
   Genes: PHATRDRAFT_20460

391. 2-lysophosphatidylethanolamine O-acyl transferase (14:0/18:3(6Z,9Z,12Z))
   Gamma-linolenoyl-CoA + 1-Acyl-sn-glycero-3-phosphoethanolamine (n-C14:0) => CoA + Phosphatidylethanolamine(14:0/18:3(6Z,9Z,12Z))  (cytosol)
   Genes: PHATRDRAFT_20460

392. 2-lysophosphatidylethanolamine O-acyl transferase (14:0/20:5(5Z,8Z,11Z,14Z,17Z))
   Timnodonyl coenzyme A + 1-Acyl-sn-glycero-3-phosphoethanolamine (n-C14:0) => CoA + Phosphatidylethanolamine(14:0/20:5(5Z,8Z,11Z,14Z,17Z))  (cytosol)
   Genes: PHATRDRAFT_20460

393. 2-lysophosphatidylethanolamine O-acyl transferase (14:0/22:6(4Z,7Z,10Z,13Z,16Z,19Z))
   Cervonyl coenzyme A + 1-Acyl-sn-glycero-3-phosphoethanolamine (n-C14:0) => CoA + Phosphatidylethanolamine(14:0/22:6(4Z,7Z,10Z,13Z,16Z,19Z))  (cytosol)
   Genes: PHATRDRAFT_20460

394. 2-lysophosphatidylethanolamine O-acyl transferase (14:0/20:4(5Z,8Z,11Z,14Z))
   C20:4-CoA + 1-Acyl-sn-glycero-3-phosphoethanolamine (n-C14:0) => CoA + Phosphatidylethanolamine(14:0/20:4(5Z,8Z,11Z,14Z))  (cytosol)
   Genes: PHATRDRAFT_20460

395. 2-lysophosphatidylethanolamine O-acyl transferase (16:0/14:0)
   Tetradecanoyl-CoA (n-C14:0CoA) + 1-Acyl-sn-glycero-3-phosphoethanolamine (n-C16:0) => CoA + Phosphatidylethanolamine(16:0/14:0)  (cytosol)
   Genes: PHATRDRAFT_20460

396. 2-lysophosphatidylethanolamine O-acyl transferase (16:0/16:0)
   Palmitoyl-CoA (n-C16:0CoA) + 1-Acyl-sn-glycero-3-phosphoethanolamine (n-C16:0) => CoA + Phosphatidylethanolamine (dihexadecanoyl, n-C16:0)  (cytosol)
   Genes: PHATRDRAFT_20460

397. 2-lysophosphatidylethanolamine O-acyl transferase (16:0/16:1(9Z))
   Hexadecenoyl-CoA (n-C16:1CoA) + 1-Acyl-sn-glycero-3-phosphoethanolamine (n-C16:0) => CoA + Phosphatidylethanolamine(16:0/16:1(9Z))  (cytosol)
   Genes: PHATRDRAFT_20460

398. 2-lysophosphatidylethanolamine O-acyl transferase (16:0/18:0)
   Octadecanoyl-coa + 1-Acyl-sn-glycero-3-phosphoethanolamine (n-C16:0) => CoA + Phosphatidylethanolamine(16:0/18:0)  (cytosol)
   Genes: PHATRDRAFT_20460

399. 2-lysophosphatidylethanolamine O-acyl transferase (16:0/18:1(9Z))
   Octadecenoyl-CoA (n-C18:1CoA) + 1-Acyl-sn-glycero-3-phosphoethanolamine (n-C16:0) => CoA + Phosphatidylethanolamine(16:0/18:1(9Z))  (cytosol)
   Genes: PHATRDRAFT_20460

400. 2-lysophosphatidylethanolamine O-acyl transferase (16:0/18:2(9Z,12Z))
   Linoleic coenzyme A + 1-Acyl-sn-glycero-3-phosphoethanolamine (n-C16:0) => CoA + Phosphatidylethanolamine(16:0/18:2(9Z,12Z))  (cytosol)
   Genes: PHATRDRAFT_20460

401. 2-lysophosphatidylethanolamine O-acyl transferase (16:0/18:3(9Z,12Z,15Z))
   Alpha-Linolenoyl-CoA + 1-Acyl-sn-glycero-3-phosphoethanolamine (n-C16:0) => CoA + Phosphatidylethanolamine(16:0/18:3(9Z,12Z,15Z))  (cytosol)
   Genes: PHATRDRAFT_20460

402. 2-lysophosphatidylethanolamine O-acyl transferase (16:0/18:3(6Z,9Z,12Z))
   Gamma-linolenoyl-CoA + 1-Acyl-sn-glycero-3-phosphoethanolamine (n-C16:0) => CoA + Phosphatidylethanolamine(16:0/18:3(6Z,9Z,12Z))  (cytosol)
   Genes: PHATRDRAFT_20460

403. 2-lysophosphatidylethanolamine O-acyl transferase (16:0/20:5(5Z,8Z,11Z,14Z,17Z))
   Timnodonyl coenzyme A + 1-Acyl-sn-glycero-3-phosphoethanolamine (n-C16:0) => CoA + Phosphatidylethanolamine(16:0/20:5(5Z,8Z,11Z,14Z,17Z))  (cytosol)
   Genes: PHATRDRAFT_20460

404. 2-lysophosphatidylethanolamine O-acyl transferase (16:0/22:6(4Z,7Z,10Z,13Z,16Z,19Z))
   Cervonyl coenzyme A + 1-Acyl-sn-glycero-3-phosphoethanolamine (n-C16:0) => CoA + Phosphatidylethanolamine(16:0/22:6(4Z,7Z,10Z,13Z,16Z,19Z))  (cytosol)
   Genes: PHATRDRAFT_20460

405. 2-lysophosphatidylethanolamine O-acyl transferase (16:0/20:4(5Z,8Z,11Z,14Z))
   C20:4-CoA + 1-Acyl-sn-glycero-3-phosphoethanolamine (n-C16:0) => CoA + Phosphatidylethanolamine(16:0/20:4(5Z,8Z,11Z,14Z))  (cytosol)
   Genes: PHATRDRAFT_20460

406. 2-lysophosphatidylethanolamine O-acyl transferase (16:1(9Z)/14:0)
   Tetradecanoyl-CoA (n-C14:0CoA) + 1-Acyl-sn-glycero-3-phosphoethanolamine (n-C16:1) => CoA + Phosphatidylethanolamine(16:1(9Z)/14:0)  (cytosol)
   Genes: PHATRDRAFT_20460

407. 2-lysophosphatidylethanolamine O-acyl transferase (16:1(9Z)/16:0)
   Palmitoyl-CoA (n-C16:0CoA) + 1-Acyl-sn-glycero-3-phosphoethanolamine (n-C16:1) => CoA + Phosphatidylethanolamine(16:1(9Z)/16:0)  (cytosol)
   Genes: PHATRDRAFT_20460

408. 2-lysophosphatidylethanolamine O-acyl transferase (16:1(9Z)/16:1(9Z))
   Hexadecenoyl-CoA (n-C16:1CoA) + 1-Acyl-sn-glycero-3-phosphoethanolamine (n-C16:1) => CoA + Phosphatidylethanolamine (dihexadec-9enoyl, n-C16:1)  (cytosol)
   Genes: PHATRDRAFT_20460

409. 2-lysophosphatidylethanolamine O-acyl transferase (16:1(9Z)/18:0)
   Octadecanoyl-coa + 1-Acyl-sn-glycero-3-phosphoethanolamine (n-C16:1) => CoA + Phosphatidylethanolamine(16:1(9Z)/18:0)  (cytosol)
   Genes: PHATRDRAFT_20460

410. 2-lysophosphatidylethanolamine O-acyl transferase (16:1(9Z)/18:1(9Z))
   Octadecenoyl-CoA (n-C18:1CoA) + 1-Acyl-sn-glycero-3-phosphoethanolamine (n-C16:1) => CoA + Phosphatidylethanolamine(16:1(9Z)/18:1(9Z))  (cytosol)
   Genes: PHATRDRAFT_20460

411. 2-lysophosphatidylethanolamine O-acyl transferase (16:1(9Z)/18:2(9Z,12Z))
   Linoleic coenzyme A + 1-Acyl-sn-glycero-3-phosphoethanolamine (n-C16:1) => CoA + Phosphatidylethanolamine(16:1(9Z)/18:2(9Z,12Z))  (cytosol)
   Genes: PHATRDRAFT_20460

412. 2-lysophosphatidylethanolamine O-acyl transferase (16:1(9Z)/18:3(9Z,12Z,15Z))
   Alpha-Linolenoyl-CoA + 1-Acyl-sn-glycero-3-phosphoethanolamine (n-C16:1) => CoA + Phosphatidylethanolamine(16:1(9Z)/18:3(9Z,12Z,15Z))  (cytosol)
   Genes: PHATRDRAFT_20460

413. 2-lysophosphatidylethanolamine O-acyl transferase (16:1(9Z)/18:3(6Z,9Z,12Z))
   Gamma-linolenoyl-CoA + 1-Acyl-sn-glycero-3-phosphoethanolamine (n-C16:1) => CoA + Phosphatidylethanolamine(16:1(9Z)/18:3(6Z,9Z,12Z))  (cytosol)
   Genes: PHATRDRAFT_20460

414. 2-lysophosphatidylethanolamine O-acyl transferase (16:1(9Z)/20:5(5Z,8Z,11Z,14Z,17Z))
   Timnodonyl coenzyme A + 1-Acyl-sn-glycero-3-phosphoethanolamine (n-C16:1) => CoA + Phosphatidylethanolamine(16:1(9Z)/20:5(5Z,8Z,11Z,14Z,17Z))  (cytosol)
   Genes: PHATRDRAFT_20460

415. 2-lysophosphatidylethanolamine O-acyl transferase (16:1(9Z)/22:6(4Z,7Z,10Z,13Z,16Z,19Z))
   Cervonyl coenzyme A + 1-Acyl-sn-glycero-3-phosphoethanolamine (n-C16:1) => CoA + Phosphatidylethanolamine(16:1(9Z)/22:6(4Z,7Z,10Z,13Z,16Z,19Z))  (cytosol)
   Genes: PHATRDRAFT_20460

416. 2-lysophosphatidylethanolamine O-acyl transferase (16:1(9Z)/20:4(5Z,8Z,11Z,14Z))
   C20:4-CoA + 1-Acyl-sn-glycero-3-phosphoethanolamine (n-C16:1) => CoA + Phosphatidylethanolamine(16:1(9Z)/20:4(5Z,8Z,11Z,14Z))  (cytosol)
   Genes: PHATRDRAFT_20460

417. 2-lysophosphatidylethanolamine O-acyl transferase (18:0/14:0)
   Tetradecanoyl-CoA (n-C14:0CoA) + 1-Acyl-sn-glycero-3-phosphoethanolamine (n-C18:0) => CoA + Phosphatidylethanolamine(18:0/14:0)  (cytosol)
   Genes: PHATRDRAFT_20460

418. 2-lysophosphatidylethanolamine O-acyl transferase (18:0/16:0)
   Palmitoyl-CoA (n-C16:0CoA) + 1-Acyl-sn-glycero-3-phosphoethanolamine (n-C18:0) => CoA + Phosphatidylethanolamine(18:0/16:0)  (cytosol)
   Genes: PHATRDRAFT_20460

419. 2-lysophosphatidylethanolamine O-acyl transferase (18:0/16:1(9Z))
   Hexadecenoyl-CoA (n-C16:1CoA) + 1-Acyl-sn-glycero-3-phosphoethanolamine (n-C18:0) => CoA + Phosphatidylethanolamine(18:0/16:1(9Z))  (cytosol)
   Genes: PHATRDRAFT_20460

420. 2-lysophosphatidylethanolamine O-acyl transferase (18:0/18:0)
   Octadecanoyl-coa + 1-Acyl-sn-glycero-3-phosphoethanolamine (n-C18:0) => CoA + Phosphatidylethanolamine (dioctadecanoyl, n-C18:0)  (cytosol)
   Genes: PHATRDRAFT_20460

421. 2-lysophosphatidylethanolamine O-acyl transferase (18:0/18:1(9Z))
   Octadecenoyl-CoA (n-C18:1CoA) + 1-Acyl-sn-glycero-3-phosphoethanolamine (n-C18:0) => CoA + Phosphatidylethanolamine (18:0/18:1(9Z))  (cytosol)
   Genes: PHATRDRAFT_20460

422. 2-lysophosphatidylethanolamine O-acyl transferase (18:0/18:2(9Z,12Z))
   Linoleic coenzyme A + 1-Acyl-sn-glycero-3-phosphoethanolamine (n-C18:0) => CoA + Phosphatidylethanolamine(18:0/18:2(9Z,12Z))  (cytosol)
   Genes: PHATRDRAFT_20460

423. 2-lysophosphatidylethanolamine O-acyl transferase (18:0/18:3(9Z,12Z,15Z))
   Alpha-Linolenoyl-CoA + 1-Acyl-sn-glycero-3-phosphoethanolamine (n-C18:0) => CoA + Phosphatidylethanolamine(18:0/18:3(9Z,12Z,15Z))  (cytosol)
   Genes: PHATRDRAFT_20460

424. 2-lysophosphatidylethanolamine O-acyl transferase (18:0/18:3(6Z,9Z,12Z))
   Gamma-linolenoyl-CoA + 1-Acyl-sn-glycero-3-phosphoethanolamine (n-C18:0) => CoA + Phosphatidylethanolamine(18:0/18:3(6Z,9Z,12Z))  (cytosol)
   Genes: PHATRDRAFT_20460

425. 2-lysophosphatidylethanolamine O-acyl transferase (18:0/20:5(5Z,8Z,11Z,14Z,17Z))
   Timnodonyl coenzyme A + 1-Acyl-sn-glycero-3-phosphoethanolamine (n-C18:0) => CoA + Phosphatidylethanolamine(18:0/20:5(5Z,8Z,11Z,14Z,17Z))  (cytosol)
   Genes: PHATRDRAFT_20460

426. 2-lysophosphatidylethanolamine O-acyl transferase (18:0/22:6(4Z,7Z,10Z,13Z,16Z,19Z))
   Cervonyl coenzyme A + 1-Acyl-sn-glycero-3-phosphoethanolamine (n-C18:0) => CoA + Phosphatidylethanolamine(18:0/22:6(4Z,7Z,10Z,13Z,16Z,19Z))  (cytosol)
   Genes: PHATRDRAFT_20460

427. 2-lysophosphatidylethanolamine O-acyl transferase (18:0/20:4(5Z,8Z,11Z,14Z))
   C20:4-CoA + 1-Acyl-sn-glycero-3-phosphoethanolamine (n-C18:0) => CoA + Phosphatidylethanolamine(18:0/20:4(5Z,8Z,11Z,14Z))  (cytosol)
   Genes: PHATRDRAFT_20460

428. 2-lysophosphatidylethanolamine O-acyl transferase (18:1(9Z)/14:0)
   Tetradecanoyl-CoA (n-C14:0CoA) + 1-Acyl-sn-glycero-3-phosphoethanolamine (n-C18:1) => CoA + Phosphatidylethanolamine(18:1(9Z)/14:0)  (cytosol)
   Genes: PHATRDRAFT_20460

429. 2-lysophosphatidylethanolamine O-acyl transferase (18:1(9Z)/16:0)
   Palmitoyl-CoA (n-C16:0CoA) + 1-Acyl-sn-glycero-3-phosphoethanolamine (n-C18:1) => CoA + Phosphatidylethanolamine(18:1(9Z)/16:0)  (cytosol)
   Genes: PHATRDRAFT_20460

430. 2-lysophosphatidylethanolamine O-acyl transferase (18:1(9Z)/16:1(9Z))
   Hexadecenoyl-CoA (n-C16:1CoA) + 1-Acyl-sn-glycero-3-phosphoethanolamine (n-C18:1) => CoA + Phosphatidylethanolamine(18:1(9Z)/16:1(9Z))  (cytosol)
   Genes: PHATRDRAFT_20460

431. 2-lysophosphatidylethanolamine O-acyl transferase (18:1(9Z)/18:0)
   Octadecanoyl-coa + 1-Acyl-sn-glycero-3-phosphoethanolamine (n-C18:1) => CoA + Phosphatidylethanolamine(18:1(9Z)/18:0)  (cytosol)
   Genes: PHATRDRAFT_20460

432. 2-lysophosphatidylethanolamine O-acyl transferase (18:1(9Z)/18:1(9Z))
   Octadecenoyl-CoA (n-C18:1CoA) + 1-Acyl-sn-glycero-3-phosphoethanolamine (n-C18:1) => CoA + Phosphatidylethanolamine(18:1(9Z)/18:1(9Z))  (cytosol)
   Genes: PHATRDRAFT_20460

433. 2-lysophosphatidylethanolamine O-acyl transferase (18:1(9Z)/18:2(9Z,12Z))
   Linoleic coenzyme A + 1-Acyl-sn-glycero-3-phosphoethanolamine (n-C18:1) => CoA + Phosphatidylethanolamine(18:1(9Z)/18:2(9Z,12Z))  (cytosol)
   Genes: PHATRDRAFT_20460

434. 2-lysophosphatidylethanolamine O-acyl transferase (18:1(9Z)/18:3(9Z,12Z,15Z))
   Alpha-Linolenoyl-CoA + 1-Acyl-sn-glycero-3-phosphoethanolamine (n-C18:1) => CoA + Phosphatidylethanolamine(18:1(9Z)/18:3(9Z,12Z,15Z))  (cytosol)
   Genes: PHATRDRAFT_20460

435. 2-lysophosphatidylethanolamine O-acyl transferase (18:1(9Z)/18:3(6Z,9Z,12Z))
   Gamma-linolenoyl-CoA + 1-Acyl-sn-glycero-3-phosphoethanolamine (n-C18:1) => CoA + Phosphatidylethanolamine(18:1(9Z)/18:3(6Z,9Z,12Z))  (cytosol)
   Genes: PHATRDRAFT_20460

436. 2-lysophosphatidylethanolamine O-acyl transferase (18:1(9Z)/20:5(5Z,8Z,11Z,14Z,17Z))
   Timnodonyl coenzyme A + 1-Acyl-sn-glycero-3-phosphoethanolamine (n-C18:1) => CoA + Phosphatidylethanolamine(18:1(9Z)/20:5(5Z,8Z,11Z,14Z,17Z))  (cytosol)
   Genes: PHATRDRAFT_20460

437. 2-lysophosphatidylethanolamine O-acyl transferase (18:1(9Z)/22:6(4Z,7Z,10Z,13Z,16Z,19Z))
   Cervonyl coenzyme A + 1-Acyl-sn-glycero-3-phosphoethanolamine (n-C18:1) => CoA + Phosphatidylethanolamine(18:1(9Z)/22:6(4Z,7Z,10Z,13Z,16Z,19Z))  (cytosol)
   Genes: PHATRDRAFT_20460

438. 2-lysophosphatidylethanolamine O-acyl transferase (18:1(9Z)/20:4(5Z,8Z,11Z,14Z))
   C20:4-CoA + 1-Acyl-sn-glycero-3-phosphoethanolamine (n-C18:1) => CoA + Phosphatidylethanolamine(18:1(9Z)/20:4(5Z,8Z,11Z,14Z))  (cytosol)
   Genes: PHATRDRAFT_20460

439. 2-lysophosphatidylethanolamine O-acyl transferase (20:5(5Z,8Z,11Z,14Z,17Z)/14:0)
   Tetradecanoyl-CoA (n-C14:0CoA) + 1-20:5(5Z,8Z,11Z,14Z,17Z)-2-lysophosphatidylethanolamine => CoA + Phosphatidylethanolamine(20:5(5Z,8Z,11Z,14Z,17Z)/14:0)  (cytosol)
   Genes: PHATRDRAFT_20460

440. 2-lysophosphatidylethanolamine O-acyl transferase (20:5(5Z,8Z,11Z,14Z,17Z)/16:0)
   Palmitoyl-CoA (n-C16:0CoA) + 1-20:5(5Z,8Z,11Z,14Z,17Z)-2-lysophosphatidylethanolamine => CoA + Phosphatidylethanolamine(20:5(5Z,8Z,11Z,14Z,17Z)/16:0)  (cytosol)
   Genes: PHATRDRAFT_20460

441. 2-lysophosphatidylethanolamine O-acyl transferase (20:5(5Z,8Z,11Z,14Z,17Z)/16:1(9Z))
   Hexadecenoyl-CoA (n-C16:1CoA) + 1-20:5(5Z,8Z,11Z,14Z,17Z)-2-lysophosphatidylethanolamine => CoA + Phosphatidylethanolamine(20:5(5Z,8Z,11Z,14Z,17Z)/16:1(9Z))  (cytosol)
   Genes: PHATRDRAFT_20460

442. 2-lysophosphatidylethanolamine O-acyl transferase (20:5(5Z,8Z,11Z,14Z,17Z)/18:0)
   Octadecanoyl-coa + 1-20:5(5Z,8Z,11Z,14Z,17Z)-2-lysophosphatidylethanolamine => CoA + Phosphatidylethanolamine(20:5(5Z,8Z,11Z,14Z,17Z)/18:0)  (cytosol)
   Genes: PHATRDRAFT_20460

443. 2-lysophosphatidylethanolamine O-acyl transferase (20:5(5Z,8Z,11Z,14Z,17Z)/18:1(9Z))
   Octadecenoyl-CoA (n-C18:1CoA) + 1-20:5(5Z,8Z,11Z,14Z,17Z)-2-lysophosphatidylethanolamine => CoA + Phosphatidylethanolamine(20:5(5Z,8Z,11Z,14Z,17Z)/18:1(9Z))  (cytosol)
   Genes: PHATRDRAFT_20460

444. 2-lysophosphatidylethanolamine O-acyl transferase (20:5(5Z,8Z,11Z,14Z,17Z)/18:2(9Z,12Z))
   Linoleic coenzyme A + 1-20:5(5Z,8Z,11Z,14Z,17Z)-2-lysophosphatidylethanolamine => CoA + Phosphatidylethanolamine(20:5(5Z,8Z,11Z,14Z,17Z)/18:2(9Z,12Z))  (cytosol)
   Genes: PHATRDRAFT_20460

445. 2-lysophosphatidylethanolamine O-acyl transferase (20:5(5Z,8Z,11Z,14Z,17Z)/18:3(9Z,12Z,15Z))
   Alpha-Linolenoyl-CoA + 1-20:5(5Z,8Z,11Z,14Z,17Z)-2-lysophosphatidylethanolamine => CoA + Phosphatidylethanolamine(20:5(5Z,8Z,11Z,14Z,17Z)/18:3(9Z,12Z,15Z))  (cytosol)
   Genes: PHATRDRAFT_20460

446. 2-lysophosphatidylethanolamine O-acyl transferase (20:5(5Z,8Z,11Z,14Z,17Z)/18:3(6Z,9Z,12Z))
   Gamma-linolenoyl-CoA + 1-20:5(5Z,8Z,11Z,14Z,17Z)-2-lysophosphatidylethanolamine => CoA + Phosphatidylethanolamine(20:5(5Z,8Z,11Z,14Z,17Z)/18:3(6Z,9Z,12Z))  (cytosol)
   Genes: PHATRDRAFT_20460

447. 2-lysophosphatidylethanolamine O-acyl transferase (20:5(5Z,8Z,11Z,14Z,17Z)/20:5(5Z,8Z,11Z,14Z,17Z))
   Timnodonyl coenzyme A + 1-20:5(5Z,8Z,11Z,14Z,17Z)-2-lysophosphatidylethanolamine => CoA + Phosphatidylethanolamine(20:5(5Z,8Z,11Z,14Z,17Z)/20:5(5Z,8Z,11Z,14Z,17Z))  (cytosol)
   Genes: PHATRDRAFT_20460

448. 2-lysophosphatidylethanolamine O-acyl transferase (20:5(5Z,8Z,11Z,14Z,17Z)/22:6(4Z,7Z,10Z,13Z,16Z,19Z))
   Cervonyl coenzyme A + 1-20:5(5Z,8Z,11Z,14Z,17Z)-2-lysophosphatidylethanolamine => CoA + Phosphatidylethanolamine(20:5(5Z,8Z,11Z,14Z,17Z)/22:6(4Z,7Z,10Z,13Z,16Z,19Z))  (cytosol)
   Genes: PHATRDRAFT_20460

449. 2-lysophosphatidylethanolamine O-acyl transferase (20:5(5Z,8Z,11Z,14Z,17Z)/20:4(5Z,8Z,11Z,14Z))
   C20:4-CoA + 1-20:5(5Z,8Z,11Z,14Z,17Z)-2-lysophosphatidylethanolamine => CoA + Phosphatidylethanolamine(20:5(5Z,8Z,11Z,14Z,17Z)/20:4(5Z,8Z,11Z,14Z))  (cytosol)
   Genes: PHATRDRAFT_20460

450. 2-lysophosphatidylethanolamine O-acyl transferase (22:6(4Z,7Z,10Z,13Z,16Z,19Z)/14:0)
   Tetradecanoyl-CoA (n-C14:0CoA) + 1-22:6(4Z,7Z,10Z,13Z,16Z,19Z)-2-lysophosphatidylethanolamine => CoA + Phosphatidylethanolamine(22:6(4Z,7Z,10Z,13Z,16Z,19Z)/14:0)  (cytosol)
   Genes: PHATRDRAFT_20460

451. 2-lysophosphatidylethanolamine O-acyl transferase (22:6(4Z,7Z,10Z,13Z,16Z,19Z)/16:0)
   Palmitoyl-CoA (n-C16:0CoA) + 1-22:6(4Z,7Z,10Z,13Z,16Z,19Z)-2-lysophosphatidylethanolamine => CoA + Phosphatidylethanolamine(22:6(4Z,7Z,10Z,13Z,16Z,19Z)/16:0)  (cytosol)
   Genes: PHATRDRAFT_20460

452. 2-lysophosphatidylethanolamine O-acyl transferase (22:6(4Z,7Z,10Z,13Z,16Z,19Z)/16:1(9Z))
   Hexadecenoyl-CoA (n-C16:1CoA) + 1-22:6(4Z,7Z,10Z,13Z,16Z,19Z)-2-lysophosphatidylethanolamine => CoA + Phosphatidylethanolamine(22:6(4Z,7Z,10Z,13Z,16Z,19Z)/16:1(9Z))  (cytosol)
   Genes: PHATRDRAFT_20460

453. 2-lysophosphatidylethanolamine O-acyl transferase (22:6(4Z,7Z,10Z,13Z,16Z,19Z)/18:0)
   Octadecanoyl-coa + 1-22:6(4Z,7Z,10Z,13Z,16Z,19Z)-2-lysophosphatidylethanolamine => CoA + Phosphatidylethanolamine(22:6(4Z,7Z,10Z,13Z,16Z,19Z)/18:0)  (cytosol)
   Genes: PHATRDRAFT_20460

454. 2-lysophosphatidylethanolamine O-acyl transferase (22:6(4Z,7Z,10Z,13Z,16Z,19Z)/18:1(9Z))
   Octadecenoyl-CoA (n-C18:1CoA) + 1-22:6(4Z,7Z,10Z,13Z,16Z,19Z)-2-lysophosphatidylethanolamine => CoA + Phosphatidylethanolamine(22:6(4Z,7Z,10Z,13Z,16Z,19Z)/18:1(9Z))  (cytosol)
   Genes: PHATRDRAFT_20460

455. 2-lysophosphatidylethanolamine O-acyl transferase (22:6(4Z,7Z,10Z,13Z,16Z,19Z)/18:2(9Z,12Z))
   Linoleic coenzyme A + 1-22:6(4Z,7Z,10Z,13Z,16Z,19Z)-2-lysophosphatidylethanolamine => CoA + Phosphatidylethanolamine(22:6(4Z,7Z,10Z,13Z,16Z,19Z)/18:2(9Z,12Z))  (cytosol)
   Genes: PHATRDRAFT_20460

456. 2-lysophosphatidylethanolamine O-acyl transferase (22:6(4Z,7Z,10Z,13Z,16Z,19Z)/18:3(9Z,12Z,15Z))
   Alpha-Linolenoyl-CoA + 1-22:6(4Z,7Z,10Z,13Z,16Z,19Z)-2-lysophosphatidylethanolamine => CoA + Phosphatidylethanolamine(22:6(4Z,7Z,10Z,13Z,16Z,19Z)/18:3(9Z,12Z,15Z))  (cytosol)
   Genes: PHATRDRAFT_20460

457. 2-lysophosphatidylethanolamine O-acyl transferase (22:6(4Z,7Z,10Z,13Z,16Z,19Z)/18:3(6Z,9Z,12Z))
   Gamma-linolenoyl-CoA + 1-22:6(4Z,7Z,10Z,13Z,16Z,19Z)-2-lysophosphatidylethanolamine => CoA + Phosphatidylethanolamine(22:6(4Z,7Z,10Z,13Z,16Z,19Z)/18:3(6Z,9Z,12Z))  (cytosol)
   Genes: PHATRDRAFT_20460

458. 2-lysophosphatidylethanolamine O-acyl transferase (22:6(4Z,7Z,10Z,13Z,16Z,19Z)/20:5(5Z,8Z,11Z,14Z,17Z))
   Timnodonyl coenzyme A + 1-22:6(4Z,7Z,10Z,13Z,16Z,19Z)-2-lysophosphatidylethanolamine => CoA + Phosphatidylethanolamine(22:6(4Z,7Z,10Z,13Z,16Z,19Z)/20:5(5Z,8Z,11Z,14Z,17Z))  (cytosol)
   Genes: PHATRDRAFT_20460

459. 2-lysophosphatidylethanolamine O-acyl transferase (22:6(4Z,7Z,10Z,13Z,16Z,19Z)/22:6(4Z,7Z,10Z,13Z,16Z,19Z))
   Cervonyl coenzyme A + 1-22:6(4Z,7Z,10Z,13Z,16Z,19Z)-2-lysophosphatidylethanolamine => CoA + Phosphatidylethanolamine(22:6(4Z,7Z,10Z,13Z,16Z,19Z)/22:6(4Z,7Z,10Z,13Z,16Z,19Z))  (cytosol)
   Genes: PHATRDRAFT_20460

460. 2-lysophosphatidylethanolamine O-acyl transferase (22:6(4Z,7Z,10Z,13Z,16Z,19Z)/20:4(5Z,8Z,11Z,14Z))
   C20:4-CoA + 1-22:6(4Z,7Z,10Z,13Z,16Z,19Z)-2-lysophosphatidylethanolamine => CoA + Phosphatidylethanolamine(22:6(4Z,7Z,10Z,13Z,16Z,19Z)/20:4(5Z,8Z,11Z,14Z))  (cytosol)
   Genes: PHATRDRAFT_20460

461. 2-lysophosphatidylethanolamine O-acyl transferase (18:2(9Z,12Z)/14:0)
   Tetradecanoyl-CoA (n-C14:0CoA) + 1-18:2(9Z,12Z)-2-lysophosphatidylethanolamine => CoA + Phosphatidylethanolamine(18:2(9Z,12Z)/14:0)  (cytosol)
   Genes: PHATRDRAFT_20460

462. 2-lysophosphatidylethanolamine O-acyl transferase (18:2(9Z,12Z)/16:0)
   Palmitoyl-CoA (n-C16:0CoA) + 1-18:2(9Z,12Z)-2-lysophosphatidylethanolamine => CoA + Phosphatidylethanolamine(18:2(9Z,12Z)/16:0)  (cytosol)
   Genes: PHATRDRAFT_20460

463. 2-lysophosphatidylethanolamine O-acyl transferase (18:2(9Z,12Z)/16:1(9Z))
   Hexadecenoyl-CoA (n-C16:1CoA) + 1-18:2(9Z,12Z)-2-lysophosphatidylethanolamine => CoA + Phosphatidylethanolamine(18:2(9Z,12Z)/16:1(9Z))  (cytosol)
   Genes: PHATRDRAFT_20460

464. 2-lysophosphatidylethanolamine O-acyl transferase (18:2(9Z,12Z)/18:0)
   Octadecanoyl-coa + 1-18:2(9Z,12Z)-2-lysophosphatidylethanolamine => CoA + Phosphatidylethanolamine(18:2(9Z,12Z)/18:0)  (cytosol)
   Genes: PHATRDRAFT_20460

465. 2-lysophosphatidylethanolamine O-acyl transferase (18:2(9Z,12Z)/18:1(9Z))
   Octadecenoyl-CoA (n-C18:1CoA) + 1-18:2(9Z,12Z)-2-lysophosphatidylethanolamine => CoA + Phosphatidylethanolamine(18:2(9Z,12Z)/18:1(9Z))  (cytosol)
   Genes: PHATRDRAFT_20460

466. 2-lysophosphatidylethanolamine O-acyl transferase (18:2(9Z,12Z)/18:2(9Z,12Z))
   Linoleic coenzyme A + 1-18:2(9Z,12Z)-2-lysophosphatidylethanolamine => CoA + Phosphatidylethanolamine(18:2(9Z,12Z)/18:2(9Z,12Z))  (cytosol)
   Genes: PHATRDRAFT_20460

467. 2-lysophosphatidylethanolamine O-acyl transferase (18:2(9Z,12Z)/18:3(9Z,12Z,15Z))
   Alpha-Linolenoyl-CoA + 1-18:2(9Z,12Z)-2-lysophosphatidylethanolamine => CoA + Phosphatidylethanolamine(18:2(9Z,12Z)/18:3(9Z,12Z,15Z))  (cytosol)
   Genes: PHATRDRAFT_20460

468. 2-lysophosphatidylethanolamine O-acyl transferase (18:2(9Z,12Z)/18:3(6Z,9Z,12Z))
   Gamma-linolenoyl-CoA + 1-18:2(9Z,12Z)-2-lysophosphatidylethanolamine => CoA + Phosphatidylethanolamine(18:2(9Z,12Z)/18:3(6Z,9Z,12Z))  (cytosol)
   Genes: PHATRDRAFT_20460

469. 2-lysophosphatidylethanolamine O-acyl transferase (18:2(9Z,12Z)/20:5(5Z,8Z,11Z,14Z,17Z))
   Timnodonyl coenzyme A + 1-18:2(9Z,12Z)-2-lysophosphatidylethanolamine => CoA + Phosphatidylethanolamine(18:2(9Z,12Z)/20:5(5Z,8Z,11Z,14Z,17Z))  (cytosol)
   Genes: PHATRDRAFT_20460

470. 2-lysophosphatidylethanolamine O-acyl transferase (18:2(9Z,12Z)/22:6(4Z,7Z,10Z,13Z,16Z,19Z))
   Cervonyl coenzyme A + 1-18:2(9Z,12Z)-2-lysophosphatidylethanolamine => CoA + Phosphatidylethanolamine(18:2(9Z,12Z)/22:6(4Z,7Z,10Z,13Z,16Z,19Z))  (cytosol)
   Genes: PHATRDRAFT_20460

471. 2-lysophosphatidylethanolamine O-acyl transferase (18:2(9Z,12Z)/20:4(5Z,8Z,11Z,14Z))
   C20:4-CoA + 1-18:2(9Z,12Z)-2-lysophosphatidylethanolamine => CoA + Phosphatidylethanolamine(18:2(9Z,12Z)/20:4(5Z,8Z,11Z,14Z))  (cytosol)
   Genes: PHATRDRAFT_20460

472. Lysophosphatidylcholine hydrolase (14:0)
   H2O + 1-14:0-2-lysophosphatidylcholine => H+ + Tetradecanoate (n-C14:0) + Sn-Glycero-3-phosphocholine  (cytosol)
   Genes: PHATRDRAFT_33720 or PHATRDRAFT_52268

473. Glycerophosphodiester phosphodiesterase (Glycerophosphocholine), EC 3.1.4.2, 3.1.4.46
   H2O + Sn-Glycero-3-phosphocholine => H+ + Glycerol 3-phosphate + Choline  (cytosol)
   Genes: PHATRDRAFT_49637 or PHATRDRAFT_32057

474. Lysophosphatidylcholine hydrolase (16:0)
   H2O + 1-16:0-2-lysophosphatidylcholine => H+ + Hexadecanoate (n-C16:0) + Sn-Glycero-3-phosphocholine  (cytosol)
   Genes: PHATRDRAFT_33720 or PHATRDRAFT_52268

475. Lysophosphatidylcholine hydrolase (16:1(9Z))
   H2O + 1-16:1(9Z)-2-lysophosphatidylcholine => H+ + Hexadecenoate (n-C16:1) + Sn-Glycero-3-phosphocholine  (cytosol)
   Genes: PHATRDRAFT_33720 or PHATRDRAFT_52268

476. Lysophosphatidylcholine hydrolase (18:0)
   H2O + 1-18:0-2-lysophosphatidylcholine => H+ + Octadecanoate (n-C18:0) + Sn-Glycero-3-phosphocholine  (cytosol)
   Genes: PHATRDRAFT_33720 or PHATRDRAFT_52268

477. Lysophosphatidylcholine hydrolase (18:2(9Z,12Z))
   H2O + 1-18:2(9Z,12Z)-2-lysophosphatidylcholine => H+ + Linoleic acid (all cis C18:2) n-6 + Sn-Glycero-3-phosphocholine  (cytosol)
   Genes: PHATRDRAFT_33720 or PHATRDRAFT_52268

478. Lysophosphatidylcholine hydrolase (18:1(9Z))
   H2O + 1-18:1(9Z)-2-lysophosphatidylcholine => H+ + Octadecenoate (n-C18:1) + Sn-Glycero-3-phosphocholine  (cytosol)
   Genes: PHATRDRAFT_33720 or PHATRDRAFT_52268

479. Lysophosphatidylcholine hydrolase (20:5(5Z,8Z,11Z,14Z,17Z))
   H2O + 1-20:5(5Z,8Z,11Z,14Z,17Z)-2-lysophosphatidylcholine => H+ + Timnodonic acid C20:5, n-3 + Sn-Glycero-3-phosphocholine  (cytosol)
   Genes: PHATRDRAFT_33720 or PHATRDRAFT_52268

480. Lysophosphatidylcholine hydrolase (22:6(4Z,7Z,10Z,13Z,16Z,19Z))
   H2O + 1-22:6(4Z,7Z,10Z,13Z,16Z,19Z)-2-lysophosphatidylcholine => H+ + Cervonic acid, C22:6 n-3 + Sn-Glycero-3-phosphocholine  (cytosol)
   Genes: PHATRDRAFT_33720 or PHATRDRAFT_52268

481. Lysophosphatidylethanolamine hydrolase (14:0)
   H2O + 1-Acyl-sn-glycero-3-phosphoethanolamine (n-C14:0) => H+ + Tetradecanoate (n-C14:0) + Sn-Glycero-3-phosphoethanolamine  (cytosol)
   Genes: PHATRDRAFT_33720 or PHATRDRAFT_52268

482. Glycerophosphodiester phosphodiesterase (Glycerophosphoethanolamine), EC 3.1.4.2, 3.1.4.46
   H2O + Sn-Glycero-3-phosphoethanolamine => H+ + Ethanolamine + Glycerol 3-phosphate  (cytosol)
   Genes: PHATRDRAFT_49637 or PHATRDRAFT_32057

483. Ethanolamine kinase, EC 2.7.1.82
   ATP + Ethanolamine => H+ + ADP + Ethanolamine phosphate  (cytosol)
   Genes: PHATRDRAFT_48664

484. Phosphoethanolamine cytidyltransferase, EC 2.7.7.14
   H+ + CTP + Ethanolamine phosphate => Diphosphate + CDPethanolamine  (cytosol)
   Genes: PHATRDRAFT_40163

485. CDP-ethanolamine: diacylglycerol ethanolamine phosphotransferase (14:0/18:2(9Z,12Z))
   CDPethanolamine + 1,2-Diacyl-sn-glycerol(14:0/18:2(9Z,12Z)) => H+ + CMP + Phosphatidylethanolamine(14:0/18:2(9Z,12Z))  (cytosol)
   Genes: PHATRDRAFT_37086 or PHATRDRAFT_33864

486. CDP-ethanolamine: diacylglycerol ethanolamine phosphotransferase (16:0/18:2(9Z,12Z))
   CDPethanolamine + 1,2-Diacyl-sn-glycerol(16:0/18:2(9Z,12Z)) => H+ + CMP + Phosphatidylethanolamine(16:0/18:2(9Z,12Z))  (cytosol)
   Genes: PHATRDRAFT_37086 or PHATRDRAFT_33864

487. CDP-ethanolamine: diacylglycerol ethanolamine phosphotransferase (16:1(9Z)/18:2(9Z,12Z))
   CDPethanolamine + 1,2-Diacyl-sn-glycerol(16:1(9Z)/18:2(9Z,12Z)) => H+ + CMP + Phosphatidylethanolamine(16:1(9Z)/18:2(9Z,12Z))  (cytosol)
   Genes: PHATRDRAFT_37086 or PHATRDRAFT_33864

488. CDP-ethanolamine: diacylglycerol ethanolamine phosphotransferase (18:0/18:2(9Z,12Z))
   CDPethanolamine + 1,2-Diacyl-sn-glycerol(18:0/18:2(9Z,12Z)) => H+ + CMP + Phosphatidylethanolamine(18:0/18:2(9Z,12Z))  (cytosol)
   Genes: PHATRDRAFT_37086 or PHATRDRAFT_33864

489. CDP-ethanolamine: diacylglycerol ethanolamine phosphotransferase (18:2(9Z,12Z)/14:0)
   CDPethanolamine + 1,2-Diacyl-sn-glycerol(18:2(9Z,12Z)/14:0) => H+ + CMP + Phosphatidylethanolamine(18:2(9Z,12Z)/14:0)  (cytosol)
   Genes: PHATRDRAFT_37086 or PHATRDRAFT_33864

490. CDP-ethanolamine: diacylglycerol ethanolamine phosphotransferase (18:2(9Z,12Z)/16:0)
   CDPethanolamine + 1,2-Diacyl-sn-glycerol(18:2(9Z,12Z)/16:0) => H+ + CMP + Phosphatidylethanolamine(18:2(9Z,12Z)/16:0)  (cytosol)
   Genes: PHATRDRAFT_37086 or PHATRDRAFT_33864

491. CDP-ethanolamine: diacylglycerol ethanolamine phosphotransferase (18:2(9Z,12Z)/16:1(9Z))
   CDPethanolamine + 1,2-Diacyl-sn-glycerol(18:2(9Z,12Z)/16:1(9Z)) => H+ + CMP + Phosphatidylethanolamine(18:2(9Z,12Z)/16:1(9Z))  (cytosol)
   Genes: PHATRDRAFT_37086 or PHATRDRAFT_33864

492. CDP-ethanolamine: diacylglycerol ethanolamine phosphotransferase (18:2(9Z,12Z)/18:0)
   CDPethanolamine + 1,2-Diacyl-sn-glycerol(18:2(9Z,12Z)/18:0) => H+ + CMP + Phosphatidylethanolamine(18:2(9Z,12Z)/18:0)  (cytosol)
   Genes: PHATRDRAFT_37086 or PHATRDRAFT_33864

493. CDP-ethanolamine: diacylglycerol ethanolamine phosphotransferase (18:2(9Z,12Z)/18:1(9Z))
   CDPethanolamine + 1,2-Diacyl-sn-glycerol(18:2(9Z,12Z)/18:1(9Z)) => H+ + CMP + Phosphatidylethanolamine(18:2(9Z,12Z)/18:1(9Z))  (cytosol)
   Genes: PHATRDRAFT_37086 or PHATRDRAFT_33864

494. CDP-ethanolamine: diacylglycerol ethanolamine phosphotransferase (18:1(9Z)/18:2(9Z,12Z))
   CDPethanolamine + 1,2-Diacyl-sn-glycerol(18:1(9Z)/18:2(9Z,12Z)) => H+ + CMP + Phosphatidylethanolamine(18:1(9Z)/18:2(9Z,12Z))  (cytosol)
   Genes: PHATRDRAFT_37086 or PHATRDRAFT_33864

495. CDP-ethanolamine: diacylglycerol ethanolamine phosphotransferase (18:2(9Z,12Z)/20:5(5Z,8Z,11Z,14Z,17Z))
   CDPethanolamine + 1,2-Diacyl-sn-glycerol(18:2(9Z,12Z)/20:5(5Z,8Z,11Z,14Z,17Z)) => H+ + CMP + Phosphatidylethanolamine(18:2(9Z,12Z)/20:5(5Z,8Z,11Z,14Z,17Z))  (cytosol)
   Genes: PHATRDRAFT_37086 or PHATRDRAFT_33864

496. CDP-ethanolamine: diacylglycerol ethanolamine phosphotransferase (18:2(9Z,12Z)/22:6(4Z,7Z,10Z,13Z,16Z,19Z))
   CDPethanolamine + 1,2-Diacyl-sn-glycerol(18:2(9Z,12Z)/22:6(4Z,7Z,10Z,13Z,16Z,19Z)) => H+ + CMP + Phosphatidylethanolamine(18:2(9Z,12Z)/22:6(4Z,7Z,10Z,13Z,16Z,19Z))  (cytosol)
   Genes: PHATRDRAFT_37086 or PHATRDRAFT_33864

497. CDP-ethanolamine: diacylglycerol ethanolamine phosphotransferase (20:5(5Z,8Z,11Z,14Z,17Z)/18:2(9Z,12Z))
   CDPethanolamine + 1,2-Diacyl-sn-glycerol(20:5(5Z,8Z,11Z,14Z,17Z)/18:2(9Z,12Z)) => H+ + CMP + Phosphatidylethanolamine(20:5(5Z,8Z,11Z,14Z,17Z)/18:2(9Z,12Z))  (cytosol)
   Genes: PHATRDRAFT_37086 or PHATRDRAFT_33864

498. CDP-ethanolamine: diacylglycerol ethanolamine phosphotransferase (22:6(4Z,7Z,10Z,13Z,16Z,19Z)/18:2(9Z,12Z))
   CDPethanolamine + 1,2-Diacyl-sn-glycerol(22:6(4Z,7Z,10Z,13Z,16Z,19Z)/18:2(9Z,12Z)) => H+ + CMP + Phosphatidylethanolamine(22:6(4Z,7Z,10Z,13Z,16Z,19Z)/18:2(9Z,12Z))  (cytosol)
   Genes: PHATRDRAFT_37086 or PHATRDRAFT_33864

499. CDP-ethanolamine: diacylglycerol ethanolamine phosphotransferase (14:0/18:3(6Z,9Z,12Z))
   CDPethanolamine + 1,2-Diacyl-sn-glycerol(14:0/18:3(6Z,9Z,12Z)) => H+ + CMP + Phosphatidylethanolamine(14:0/18:3(6Z,9Z,12Z))  (cytosol)
   Genes: PHATRDRAFT_37086 or PHATRDRAFT_33864

500. CDP-ethanolamine: diacylglycerol ethanolamine phosphotransferase (16:0/18:3(6Z,9Z,12Z))
   CDPethanolamine + 1,2-Diacyl-sn-glycerol(16:0/18:3(6Z,9Z,12Z)) => H+ + CMP + Phosphatidylethanolamine(16:0/18:3(6Z,9Z,12Z))  (cytosol)
   Genes: PHATRDRAFT_37086 or PHATRDRAFT_33864

501. CDP-ethanolamine: diacylglycerol ethanolamine phosphotransferase (16:1(9Z)/18:3(6Z,9Z,12Z))
   CDPethanolamine + 1,2-Diacyl-sn-glycerol(16:1(9Z)/18:3(6Z,9Z,12Z)) => H+ + CMP + Phosphatidylethanolamine(16:1(9Z)/18:3(6Z,9Z,12Z))  (cytosol)
   Genes: PHATRDRAFT_37086 or PHATRDRAFT_33864

502. CDP-ethanolamine: diacylglycerol ethanolamine phosphotransferase (18:0/18:3(6Z,9Z,12Z))
   CDPethanolamine + 1,2-Diacyl-sn-glycerol(18:0/18:3(6Z,9Z,12Z)) => H+ + CMP + Phosphatidylethanolamine(18:0/18:3(6Z,9Z,12Z))  (cytosol)
   Genes: PHATRDRAFT_37086 or PHATRDRAFT_33864

503. CDP-ethanolamine: diacylglycerol ethanolamine phosphotransferase (18:2(9Z,12Z)/18:3(6Z,9Z,12Z))
   CDPethanolamine + 1,2-Diacyl-sn-glycerol(18:2(9Z,12Z)/18:3(6Z,9Z,12Z)) => H+ + CMP + Phosphatidylethanolamine(18:2(9Z,12Z)/18:3(6Z,9Z,12Z))  (cytosol)
   Genes: PHATRDRAFT_37086 or PHATRDRAFT_33864

504. CDP-ethanolamine: diacylglycerol ethanolamine phosphotransferase (18:1(9Z)/18:3(6Z,9Z,12Z))
   CDPethanolamine + 1,2-Diacyl-sn-glycerol(18:1(9Z)/18:3(6Z,9Z,12Z)) => H+ + CMP + Phosphatidylethanolamine(18:1(9Z)/18:3(6Z,9Z,12Z))  (cytosol)
   Genes: PHATRDRAFT_37086 or PHATRDRAFT_33864

505. CDP-ethanolamine: diacylglycerol ethanolamine phosphotransferase (20:5(5Z,8Z,11Z,14Z,17Z)/18:3(6Z,9Z,12Z))
   CDPethanolamine + 1,2-Diacyl-sn-glycerol(20:5(5Z,8Z,11Z,14Z,17Z)/18:3(6Z,9Z,12Z)) => H+ + CMP + Phosphatidylethanolamine(20:5(5Z,8Z,11Z,14Z,17Z)/18:3(6Z,9Z,12Z))  (cytosol)
   Genes: PHATRDRAFT_37086 or PHATRDRAFT_33864

Subsystem: Phosphoglycerolipid metabolism